One subsystem of Lachnobacterium_bovis_NK4B19_[LacbovNK4B19_FD]-draft (thh32/MiMiC2), a genome-scale metabolic model of Lachnobacterium bovis NK4B19: 33 reactions.

reaction | equation | compartment | EC | gene rule | PMID
Butanoate:CoA ligase (AMP-forming) | ATP + CoA + Butyrate -> PPi + H+ + AMP + Butyryl-CoA | cytosol | 6.2.1.3 | - | -
Palmitate:CoA ligase (AMP-forming) | ATP + CoA + Palmitate -> PPi + H+ + AMP + Palmitoyl-CoA | cytosol | 6.2.1.3 | - | -
FACOAL140(ISO) | ATP + CoA + fa1 -> PPi + AMP + fa1coa | cytosol | 6.2.1.3 | - | -
FACOAL150(anteiso) | ATP + CoA + fa4 -> PPi + AMP + fa4coa | cytosol | 6.2.1.3 | - | -
FACOAL150(ISO) | ATP + CoA + fa3 -> PPi + AMP + fa3coa | cytosol | 6.2.1.3 | - | -
FACOAL160(ISO) | ATP + CoA + fa6 -> PPi + AMP + fa6coa | cytosol | 6.2.1.3 | - | -
FACOAL170(anteiso) | ATP + CoA + fa12 -> PPi + AMP + fa12coa | cytosol | 6.2.1.3 | - | -
FACOAL170(ISO) | ATP + CoA + fa11 -> PPi + AMP + fa11coa | cytosol | 6.2.1.3 | - | -
acyl-coenzyme A ligase | ATP + CoA + Myristic acid -> PPi + H+ + AMP + Myristoyl-CoA | cytosol | 6.2.1.3 | - | -
fatty-acid-CoA ligase (decanoate transport via vectoral Co-A coupling) | ATP [cytosol] + CoA [cytosol] + H+ [extracellular space] + Decanoate [extracellular space] -> PPi [cytosol] + 2 H+ [cytosol] + AMP [cytosol] + Decanoyl-CoA [cytosol] | several | 6.2.1.3 | - | -
fatty-acid-CoA ligase (dodecanoate transport via vectoral Co-A coupling) | ATP [cytosol] + CoA [cytosol] + H+ [extracellular space] + ddca [extracellular space] -> PPi [cytosol] + 2 H+ [cytosol] + AMP [cytosol] + Lauroyl-CoA [cytosol] | several | 6.2.1.3 | - | -
fatty-acid-CoA ligase (tetradecanoate transport via vectoral Co-A coupling) | ATP [cytosol] + CoA [cytosol] + H+ [extracellular space] + Myristic acid [extracellular space] -> PPi [cytosol] + 2 H+ [cytosol] + AMP [cytosol] + Myristoyl-CoA [cytosol] | several | 6.2.1.3 | - | -
fatty-acid-CoA ligase (tetradecenoate transport via vectoral Co-A coupling) | ATP [cytosol] + CoA [cytosol] + H+ [extracellular space] + tetradecenoate [extracellular space] -> PPi [cytosol] + H+ [cytosol] + AMP [cytosol] + Tetradecenoyl-CoA [cytosol] | several | 6.2.1.3 | - | -
fatty-acid-CoA ligase (hexadecanoate transport via vectoral Co-A coupling) | ATP [cytosol] + CoA [cytosol] + H+ [extracellular space] + Palmitate [extracellular space] -> PPi [cytosol] + 2 H+ [cytosol] + AMP [cytosol] + Palmitoyl-CoA [cytosol] | several | 6.2.1.3 | - | -
fatty-acid-CoA ligase (hexadecenoate transport via vectoral Co-A coupling) | ATP [cytosol] + CoA [cytosol] + H+ [extracellular space] + hexadecenoate [extracellular space] -> PPi [cytosol] + H+ [cytosol] + AMP [cytosol] + Hexadecenoyl-CoA [cytosol] | several | 6.2.1.3 | - | -
fatty-acid-CoA ligase (octadecanoate transport via vectoral Co-A coupling) | ATP [cytosol] + CoA [cytosol] + H+ [extracellular space] + ocdca [extracellular space] -> PPi [cytosol] + 2 H+ [cytosol] + AMP [cytosol] + strcoa [cytosol] | several | 6.2.1.3 | - | -
fatty-acid-CoA ligase (octadecenoate transport via vectoral Co-A coupling) | ATP [cytosol] + CoA [cytosol] + H+ [extracellular space] + octadecenoate [extracellular space] -> PPi [cytosol] + H+ [cytosol] + AMP [cytosol] + Octadecenoyl-CoA [cytosol] | several | 6.2.1.3 | - | -
fatty-acid-CoA ligase (hexanoate transport via vectoral Co-A coupling) | ATP [cytosol] + CoA [cytosol] + H+ [extracellular space] + Hexanoate [extracellular space] -> PPi [cytosol] + 2 H+ [cytosol] + AMP [cytosol] + Hexanoyl-CoA [cytosol] | several | 6.2.1.3 | - | -
fatty-acid-CoA ligase (octanoate transport via vectoral Co-A coupling) | ATP [cytosol] + CoA [cytosol] + H+ [extracellular space] + octanoate [extracellular space] -> PPi [cytosol] + 2 H+ [cytosol] + AMP [cytosol] + Octanoyl-CoA [cytosol] | several | 6.2.1.3 | - | -
octanoyl-CoA ligase | ATP + CoA + octanoate -> PPi + H+ + AMP + Octanoyl-CoA | cytosol | 6.2.1.3 | - | -
fatty-acid--CoA ligase (octadecynoate) | ATP + CoA + octadecynoate -> PPi + AMP + Octadecynoyl-CoA | cytosol | 6.2.1.3 | - | -
acyl-coenzyme A ligase | ATP + CoA + ocdca -> PPi + H+ + AMP + strcoa | cytosol | 6.2.1.3 | - | -
acyl-coenzyme A ligase | ATP + CoA + ddca -> PPi + H+ + AMP + Lauroyl-CoA | cytosol | 6.2.1.3 | - | -
fatty-acid--CoA ligase (decanoate), peroxisomal | ATP + CoA + Decanoate -> PPi + H+ + AMP + Decanoyl-CoA | cytosol | 6.2.1.3 | - | -
fatty-acid--CoA ligase (Iso-C16:1) | ATP + CoA + Fatty acid (Iso-C16:1) <-> PPi + H+ + AMP + Iso-C16:1 CoA | cytosol | 6.2.1.3 | - | -
fatty-acid--CoA ligase (anteiso-C17:1) | ATP + CoA + Fatty acid (Anteiso-C17:1) <-> PPi + H+ + AMP + Anteiso-C17:1 CoA | cytosol | 6.2.1.3 | - | -
fatty-acid--CoA ligase (Iso-C17:1) | ATP + CoA + Fatty acid (Iso-C17:1) <-> PPi + H+ + AMP + Iso-C17:1 CoA | cytosol | 6.2.1.3 | - | -
fatty-acid--CoA ligase (Iso-C14:0) | ATP + CoA + fa1 -> PPi + AMP + Iso-C14:0 CoA | cytosol | 6.2.1.3 | - | -
fatty-acid--CoA ligase (anteiso-C15:0) | ATP + CoA + fa4 -> PPi + AMP + Anteiso-C15:0 CoA | cytosol | 6.2.1.3 | - | -
fatty-acid--CoA ligase (Iso-C15:0) | ATP + CoA + fa3 -> PPi + AMP + Iso-C15:0 CoA | cytosol | 6.2.1.3 | - | -
fatty-acid--CoA ligase (Iso-C16:0) | ATP + CoA + fa6 -> PPi + AMP + Iso-C16:0 CoA | cytosol | 6.2.1.3 | - | -
fatty-acid--CoA ligase (Iso-C17:0) | ATP + CoA + fa11 -> PPi + AMP + Iso-C17:0 CoA | cytosol | 6.2.1.3 | - | -
acyl coa transferase (c18:1(c9)) | ATP + CoA + Oleate -> PPi + H+ + AMP + cis-octadec-9-enoyl-coa | cytosol | 6.2.1.3 | - | -

Subsystem: oleate biosynthesis I (plants)